SRR9220490.asm1 (Gibbons-Lab/2021_microbiome_course_data): Tyrosine metabolism
Organism: an organism or community that the file does not name
5 reactions and 3 genes.
The model file names no subsystems; reactions are grouped by the subsystem or pathway that their identifiers have in BiGG, VMH, KEGG or MetaCyc, so a group may be only a fragment of its pathway.

reaction | equation | compartment | EC | gene rule | PMID
Homogentisateoxygen 1 2 oxidoreductase  decyclizing | Homogentisate + O2 => 4 Maleylacetoacetate + H+ | cytosol | 1.13.11.5 | - | -
Maleylacetoacetate isomerase | 4 Maleylacetoacetate => 4 Fumarylacetoacetate | cytosol | 5.2.1.2 | k141_126_88 | -
Fumarylacetoacetase | 4 Fumarylacetoacetate + H2O => Acetoacetate + Fumarate + H+ | cytosol | 3.7.1.2 | - | -
2-hydroxyhepta-2,4-diene-1,7-dioate isomerase | 2-Hydroxyhepta-2-4-dienedioate <=> 2-Oxohept-3-ene-1,7-dioate | cytosol | - | k141_0_184 | -
2-oxo-hept-3-ene-1,7-dioate hydratase | 2-Oxohept-3-ene-1,7-dioate + H2O => 2,4-Dihydroxyhept-2-enedioate | cytosol | 4.2.1.- | k141_0_180 | -